AGORA2 Enterococcus faecalis 2630V05: Alanine and aspartate metabolism
Organism: Enterococcus faecalis 2630V05
6 reactions and 7 genes.

- L-alanine + glyoxylate -> Glycine + Pyruvate in the cytosol. Alanine glyoxylate aminotransferase (irreversible) (EC 2.6.1.44), encoded by Q9M_RS17155 and Q9M_RS17155.
- L-alanine <-> D-alanine in the cytosol. Alanine Racemase (EC 5.1.1.1), encoded by 1151196.3.1876.peg.
- 2 D-alanine + ATP -> ADP + D-Alanyl-D-alanine + H+ + phosphate in the cytosol. D-alanine--D-alanine ligase (EC 6.3.2.4), no gene assigned.
- N(omega)-(L-Arginino)succinate <-> L-arginine + Fumarate in the cytosol. Argininosuccinate Lyase (EC 4.3.2.1), encoded by 1151196.3.1107_25.peg.
- L-asparagine + H2O -> L-aspartate + Ammonium in the cytosol. L-Asparagine Amidohydrolase / Cyanoamino Acid Metabolism / Nitrogen Metabolism Ec:3.5.1.1 Ec:3.5.1.38, encoded by 1151196.3.159_15.peg.
- 2-Oxoglutarate + L-aspartate <-> L-glutamate + Oxaloacetate in the cytosol. Aspartate Transaminase (EC 2.6.1.1), encoded by 1151196.3.1117.peg or 1151196.3.1917.peg or 1151196.3.2312.peg.

Genes: Q9M_RS17155, 1151196.3.1876.peg, 1151196.3.1107_25.peg, 1151196.3.1117.peg, 1151196.3.1917.peg, 1151196.3.2312.peg, 1151196.3.159_15.peg